A KEGG organism pathway
Organism: Burkholderia vietnamiensis LMG 10929 (Prokaryotes > Bacteria > Betaproteobacteria > Burkholderia)
Genes are placed on KEGG's reference pathway by orthology. The organism may not use every step.

Reactions:
Palmitoyl-CoA => Hexadecanoic acid. Palmitoyl-CoA + H2O <=> CoA + Hexadecanoic acid (R01274, EC 3.1.2.2, 3.1.2.-). Catalysed by acyl-CoA thioesterase I: AK36_1966; acyl-CoA thioesterase: AK36_1186.
Stearoyl-CoA => Oleoyl-CoA. Stearoyl-CoA + 2 Ferrocytochrome b5 + Oxygen + 2 H+ <=> Oleoyl-CoA + 2 Ferricytochrome b5 + 2 H2O (R02222, EC 1.14.19.1). Catalysed by stearoyl-CoA desaturase (Delta-9 desaturase): AK36_1389, AK36_4689, AK36_4690.
Palmitoyl-CoA => Palmitoleoyl-CoA. Palmitoyl-CoA + 2 Ferrocytochrome b5 + Oxygen + 2 H+ <=> Palmitoleoyl-CoA + 2 Ferricytochrome b5 + 2 H2O (R12173, EC 1.14.19.1). Catalysed by stearoyl-CoA desaturase (Delta-9 desaturase): AK36_1389, AK36_4689, AK36_4690.

Name of this pathway: Biosynthesis of unsaturated fatty acids - Burkholderia vietnamiensis LMG 10929
KEGG pathway bve01040
Class: Metabolism > Lipid metabolism
